Path2Models BMID000000142343: Biosynthesis of ansamycins
Organism: Streptococcus pneumoniae SPN034183
1 reaction and 6 genes.
The model assigns no subsystems; reactions are grouped by the KEGG pathway of their KEGG reaction, so a group may be only a fragment of its pathway. Arrows are two-way because the pipeline did not curate directions.

- sedoheptulose 7-phosphate(2-) + 1-deoxy-1-imino-D-erythrose 4-phosphate <-> 3-amino-3-deoxy-D-fructose 6-phosphate + D-ribose 5-phosphate in the intracellular. sedoheptulose-7-phosphate:D-glyceraldehyde-3-phosphate glycolaldehydetransferase (EC 2.2.1.-, 2.2.1.1), encoded by SPN034183_09570 or SPN034183_09580 or SPN034183_14160 or SPN034183_17910 or SPN034183_18830 or SPN034183_18840. KEGG R06590.

Genes: SPN034183_09570, SPN034183_09580, SPN034183_14160, SPN034183_17910, SPN034183_18830, SPN034183_18840